A KEGG organism pathway
Organism: Pseudomonas amygdali (Prokaryotes > Bacteria > other Gammaproteobacteria > Pseudomonas)
Projected from a reference pathway through KEGG orthologs, so not all of it need apply to this organism.

Reaction sequence 1
Step 1: Catechol => cis,cis-Muconate. Catechol + Oxygen <=> cis,cis-Muconate (R00817, EC 1.13.11.1). Catalysed by catechol 1,2-dioxygenase: catA (BKM19_019750).
Step 2: cis,cis-Muconate <=> (S)-5-Oxo-2,5-dihydrofuran-2-acetate (R06989, EC 5.5.1.1). Catalysed by muconate cycloisomerase: BKM19_019760.
Step 3: (S)-5-Oxo-2,5-dihydrofuran-2-acetate <=> 2-Oxo-2,3-dihydrofuran-5-acetate (R06990, EC 5.3.3.4). Catalysed by muconolactone D-isomerase: catC (BKM19_019755).
Step 4: 2-Oxo-2,3-dihydrofuran-5-acetate => 3-Oxoadipate. 2-Oxo-2,3-dihydrofuran-5-acetate + H2O <=> 3-Oxoadipate (R02991, EC 3.1.1.24). Catalysed by 3-oxoadipate enol-lactonase: pcaD (BKM19_017650), BKM19_022675.

Further reactions
* 4-Hydroxy-2-oxopentanoate => Pyruvate + Acetaldehyde. Acetaldehyde + Pyruvate <=> 4-Hydroxy-2-oxopentanoate (R00750, EC 4.1.3.39). Catalysed by 4-hydroxy 2-oxovalerate aldolase: BKM19_017970.
* trans-Cinnamate => cis-3-(3-Carboxyethenyl)-3,5-cyclohexadiene-1,2-diol. trans-Cinnamate + Oxygen + NADH + H+ <=> cis-3-(3-Carboxyethenyl)-3,5-cyclohexadiene-1,2-diol + NAD+ (R06783, EC 1.14.12.19). Catalysed by 3-phenylpropionate/trans-cinnamate dioxygenase ferredoxin component: BKM19_017250.
* p-Tolualdehyde => Toluate. p-Tolualdehyde + NADP+ + H2O <=> Toluate + NADPH + H+ (R05289, EC 1.2.1.28). Catalysed by benzaldehyde dehydrogenase (NAD): BKM19_016485.
* 2-Methylbenzaldehyde => o-Toluate. 2-Methylbenzaldehyde + NADP+ + H2O <=> o-Toluate + NADPH + H+ (R05663, EC 1.2.1.28). Catalysed by benzaldehyde dehydrogenase (NAD): BKM19_016485.
* 3-Methylbenzaldehyde => m-Methylbenzoate. 3-Methylbenzaldehyde + NADP+ + H2O <=> m-Methylbenzoate + NADPH + H+ (R05664, EC 1.2.1.28). Catalysed by benzaldehyde dehydrogenase (NAD): BKM19_016485.
* Benzaldehyde => Benzoate. Benzaldehyde + NAD+ + H2O <=> Benzoate + NADH + H+ (R01419, EC 1.2.1.28). Catalysed by benzaldehyde dehydrogenase (NAD): BKM19_016485.
* 4-Methylcatechol => 3-Methyl-cis,cis-hexadienedioate. 4-Methylcatechol + Oxygen <=> 3-Methyl-cis,cis-hexadienedioate (R05299, EC 1.13.11.1). Catalysed by catechol 1,2-dioxygenase: catA.
* 3-Methyl-cis,cis-hexadienedioate <=> 3-Methylmuconolactone (R09229, EC 5.5.1.1). Catalysed by muconate cycloisomerase: BKM19_019760.
* 3,4-Dihydroxybenzoate => 3-Carboxy-cis,cis-muconate. 3,4-Dihydroxybenzoate + Oxygen <=> 3-Carboxy-cis,cis-muconate (R01631, EC 1.13.11.3). Catalysed by protocatechuate 3,4-dioxygenase, alpha subunit: pcaG (BKM19_013350); protocatechuate 3,4-dioxygenase, beta subunit: pcaH (BKM19_013345).
* 3-Carboxy-cis,cis-muconate => 2-Carboxy-2,5-dihydro-5-oxofuran-2-acetate. 2-Carboxy-2,5-dihydro-5-oxofuran-2-acetate <=> 3-Carboxy-cis,cis-muconate (R03307, EC 5.5.1.2). Catalysed by 3-carboxy-cis,cis-muconate cycloisomerase: BKM19_013360.
* 2-Carboxy-2,5-dihydro-5-oxofuran-2-acetate => 2-Oxo-2,3-dihydrofuran-5-acetate. 2-Carboxy-2,5-dihydro-5-oxofuran-2-acetate <=> 2-Oxo-2,3-dihydrofuran-5-acetate + CO2 (R03470, EC 4.1.1.44). Catalysed by 4-carboxymuconolactone decarboxylase: pcaC (BKM19_013365), BKM19_024555.
* 4-Hydroxybenzoate => 3,4-Dihydroxybenzoate. 4-Hydroxybenzoate + Oxygen + NADPH + H+ <=> 3,4-Dihydroxybenzoate + NADP+ + H2O (R01298, EC 1.14.13.2). Catalysed by p-hydroxybenzoate 3-monooxygenase: pobA (BKM19_020500).
* 3-Hydroxybenzaldehyde => 3-Hydroxybenzoate. 3-Hydroxybenzaldehyde + NAD+ + H2O <=> 3-Hydroxybenzoate + NADH + H+ (R07667, EC 1.2.1.28). Catalysed by benzaldehyde dehydrogenase (NAD): BKM19_016485.
* Phenol => 4-Hydroxybenzoate. 4-Hydroxybenzoate <=> Phenol + CO2 (R01238, EC 4.1.1.61). Catalysed by flavin prenyltransferase: BKM19_004825.
* Phenylpropanoate => cis-3-(Carboxy-ethyl)-3,5-cyclo-hexadiene-1,2-diol. Phenylpropanoate + Oxygen + NADH + H+ <=> cis-3-(Carboxy-ethyl)-3,5-cyclo-hexadiene-1,2-diol + NAD+ (R06782, EC 1.14.12.19). Catalysed by 3-phenylpropionate/trans-cinnamate dioxygenase ferredoxin component: BKM19_017250.
* 1-Hydroxymethylnaphthalene => 1-Naphthaldehyde. 1-Hydroxymethylnaphthalene + NAD+ <=> 1-Naphthaldehyde + NADH + H+ (R06917, EC 1.1.1.1). Catalysed by S-(hydroxymethyl)glutathione dehydrogenase / alcohol dehydrogenase: BKM19_009800.
* (2-Naphthyl)methanol => 2-Naphthaldehyde. (2-Naphthyl)methanol + NAD+ <=> 2-Naphthaldehyde + NADH + H+ (R06927, EC 1.1.1.1). Catalysed by S-(hydroxymethyl)glutathione dehydrogenase / alcohol dehydrogenase: BKM19_009800.

Name of this pathway: Degradation of aromatic compounds - Pseudomonas amygdali
KEGG pathway pamg01220
Class: Pathway map

Modules complete in this genome
* Catechol ortho-cleavage, catechol => 3-oxoadipate (M00568)
